alpha-Linolenic acid metabolism - Afipia carboxidovorans OM5 (Goettingen)
KEGG pathway ocg00592
Organism: Afipia carboxidovorans OM5 (Goettingen) (Prokaryotes > Bacteria > Alphaproteobacteria > Afipia)
Genes are placed on KEGG's reference pathway by orthology. The organism may not use every step.
Class: Metabolism > Lipid metabolism

## Reactions
3-Oxo-OPC8-CoA => OPC6-CoA. OPC6-CoA + Acetyl-CoA <=> CoA + 3-Oxo-OPC8-CoA (R07891, EC 2.3.1.16). Catalysed by acetyl-CoA acyltransferase: fadA1 (OCA5_c06900).
3-Oxo-OPC6-CoA => OPC4-CoA. OPC4-CoA + Acetyl-CoA <=> CoA + 3-Oxo-OPC6-CoA (R07895, EC 2.3.1.16). Catalysed by acetyl-CoA acyltransferase: fadA1.
3-Oxo-OPC4-CoA => (+)-7-Isojasmonic acid CoA. (+)-7-Isojasmonic acid CoA + Acetyl-CoA <=> CoA + 3-Oxo-OPC4-CoA (R07899, EC 2.3.1.16). Catalysed by acetyl-CoA acyltransferase: fadA1.
